ecoli_k12 (kshitijtandon/fisabio-gapseq-workshop): sucrose biosynthesis III
Organism: an organism or community that the file does not name
4 reactions and 1 gene.

reaction | equation | compartment | EC | gene rule | PMID
rxn00558_c0: D-glucose-6-phosphate aldose-ketose-isomerase | D-glucose-6-phosphate ⇌ D-fructose-6-phosphate | cytosol | 5.3.1.9 | NP_418449.1 | -
rxn02380_c0: beta-D-Glucose 6-phosphate ketol-isomerase | beta-D-Glucose 6-phosphate ⇌ D-fructose-6-phosphate | cytosol | 5.3.1.9 | NP_418449.1 | -
rxn01977_c0: alpha-D-Glucose 6-phosphate ketol-isomerase | D-glucose-6-phosphate ⇌ beta-D-Glucose 6-phosphate | cytosol | 5.3.1.9 | NP_418449.1 | -
rxn15364_c0: alpha-D-Glucose 6-phosphate ketol-isomerase | 6-O-phosphonato-alpha-D-glucopyranose ⇌ 6-O-phosphonato-beta-D-fructofuranose | cytosol | 5.3.1.9 | NP_418449.1 | -